# Cardiolipin Biosynthesis CL(18:4(6Z,9Z,12Z,15Z)/18:2(9Z,12Z)/20:2(11Z,14Z)/16:1(9Z)) (SMP0298019)

Organism: Mus musculus
Category: Metabolite Pathway / Metabolic

## Reactions among these elements
1. Dihydroxyacetone phosphate + NADH => Glycerol 3-phosphate + NAD; catalyst: Glycerol-3-phosphate dehydrogenase [NAD(+)], cytoplasmic (Gpd1)
2. Stearidonoyl-CoA + Glycerol 3-phosphate => Coenzyme A + LysoPA(18:4(6Z,9Z,12Z,15Z)/0:0); catalyst: Glycerol-3-phosphate acyltransferase (Gpam)

## Proteins
Glycerol-3-phosphate dehydrogenase [NAD(+)], cytoplasmic (Gpd1, P13707); Glycerol-3-phosphate dehydrogenase [NAD(+)], cytoplasmic (Gpd1, Q5DTS5); 1-Acyl-sn-glycerol-3-phosphate acyltransferase epsilon (Agpat5, Q9D1E8); 1-acyl-sn-glycerol-3-phosphate acyltransferase epsilon (Agpat5, Q8CGN6); Phosphatidate cytidylyltransferase 2 (Cds2, Q99L43); Phosphatidate cytidylyltransferase 2 (Cds2, Q6NSU1); CDP-diacylglycerol--glycerol-3-phosphate 3-phosphatidyltransferase, mitochondrial (Pgs1, Q8BHF7); CDP-diacylglycerol--glycerol-3-phosphate 3-phosphatidyltransferase, mitochondrial (Pgs1, Q8R4R7); Phosphatidylglycerophosphatase and protein-tyrosine phosphatase 1 (Ptpmt1, Q66GT5); Phosphatidylglycerophosphatase and protein-tyrosine phosphatase 1 (Ptpmt1, Q9D622); Glycerol-3-phosphate acyltransferase; Cardiolipin synthase

## Genes in the diagram
Gpam, Crls1

## Metabolites
Coenzyme A; Cytidine monophosphate; Cytidine triphosphate; Dihydroxyacetone phosphate; Glycerol 3-phosphate; Hydrogen Ion; Linoleoyl-CoA; LysoPA(18:4(6Z,9Z,12Z,15Z)/0:0); NAD; NADH; PA(18:4(6Z,9Z,12Z,15Z)/18:2(9Z,12Z)); PG(16:0/16:0); Phosphate; Pyrophosphate; Stearidonoyl-CoA; Water

## Description
Cardiolipin (CL) is an important component of the inner mitochondrial membrane where it constitutes about 20% of the total lipid composition. It is essential for the optimal function of numerous enzymes that are involved in mitochondrial energy metabolism (Wikipedia). Cardiolipin biosynthesis occurs mainly in the mitochondria, but there also exists an alternative synthesis route for CDP-diacylglycerol that takes place in the endoplasmic reticulum. This second route may supplement this pathway. All membrane-localized enzymes are coloured dark green in the image. First, dihydroxyacetone phosphate (or glycerone phosphate) from glycolysis is used by the cytosolic enzyme glycerol-3-phosphate dehydrogenase [NAD(+)] to synthesize sn-glycerol 3-phosphate. Second, the mitochondrial outer membrane enzyme glycerol-3-phosphate acyltransferase esterifies an acyl-group to the sn-1 position of sn-glycerol 3-phosphate to form 1-acyl-sn-glycerol 3-phosphate (lysophosphatidic acid or LPA). Third, the enzyme 1-acyl-sn-glycerol-3-phosphate acyltransferase converts LPA into phosphatidic acid (PA or 1,2-diacyl-sn-glycerol 3-phosphate) by esterifying an acyl-group to the sn-2 position of the glycerol backbone. PA is then transferred to the inner mitochondrial membrane to continue cardiolipin synthesis. Fourth, magnesium-dependent phosphatidate cytidylyltransferase catalyzes the conversion of PA into CDP-diacylglycerol. Fifth, CDP-diacylglycerol--glycerol-3-phosphate 3-phosphatidyltransferase synthesizes phosphatidylglycerophosphate (PGP). Sixth, phosphatidylglycerophosphatase and protein-tyrosine phosphatase dephosphorylates PGP to form phosphatidylglycerol (PG). Last, cardiolipin synthase catalyzes the synthesis of cardiolipin by transferring a phosphatidyl group from a second CDP-diacylglycerol to PG. It requires a divalent metal cation cofactor.

## References
PMID 3027100, PMID 3755721, PMID 3015943, PMID 1721057, PMID 16682971, PMID 16141072